gmx (ericamanga/SoybeanSeedModel): Reactions with no subsystem (part 6 of 15)
Organism: an organism or community that the file does not name
2668 reactions and 6126 genes.

- S-adenosyl-L-methionine + 2-methyl-6-phytyl-1,4-benzoquinol -> H+ + S-adenosyl-L-homocysteine + 2,3-dimethyl-6-phytyl-1,4-benzoquinol in the cytosol. RXN-2542, encoded by GLYMA.12G103300 or GLYMA.06G301100 or GLYMA.02G002000 or GLYMA.10G178600 or GLYMA.10G030600 or GLYMA.20G211500 or GLYMA.02G143700.
- gamma;-tocopherol <-> 2,3-dimethyl-6-phytyl-1,4-benzoquinol in the cytosol. RXN-2543, encoded by GLYMA.04G082500 or GLYMA.06G084100 or GLYMA.04G082300.
- S-adenosyl-L-methionine + delta;-tocopherol -> H+ + S-adenosyl-L-homocysteine + beta;-tocopherol in the cytosol. RXN-2562, encoded by GLYMA.06G283500 or GLYMA.04G243900 or GLYMA.12G014200 or GLYMA.09G222800 or GLYMA.12G014300.
- S-adenosyl-L-methionine + 2-methyl-6-all-trans-nonaprenyl-1,4-benzoquinol -> H+ + S-adenosyl-L-homocysteine + plastoquinol-9 in the cytosol. RXN-2762, encoded by GLYMA.12G103300 or GLYMA.06G301100 or GLYMA.02G002000 or GLYMA.10G178600 or GLYMA.10G030600 or GLYMA.20G211500 or GLYMA.02G143700.
- S-adenosyl-L-methionine + daidzein -> H+ + S-adenosyl-L-homocysteine + isoformononetin in the cytosol. RXN-3481, encoded by GLYMA.08G246900 or GLYMA.10G176700 or GLYMA.18G269600 or GLYMA.18G267900 or GLYMA.08G248000 or GLYMA.08G247000 or GLYMA.20G213500 or GLYMA.18G267500 or GLYMA.10G176500 or GLYMA.10G176600 or GLYMA.20G213600.
- S-adenosyl-L-methionine + isoliquiritigenin -> H+ + S-adenosyl-L-homocysteine + 2'-O-methylisoliquiritigenin in the cytosol. RXN-3501, encoded by GLYMA.09G281900 or GLYMA.20G176100 or GLYMA.20G003500 or GLYMA.11G150800 or GLYMA.18G263700 or GLYMA.09G281800 or GLYMA.10G215700 or GLYMA.20G003600 or GLYMA.20G003700.
- S-adenosyl-L-methionine + daidzein -> H+ + S-adenosyl-L-homocysteine + formononetin in the cytosol. diadzein 4'-O-methyltransferase, no gene assigned.
- H+ + NADPH + oxygen + formononetin -> NADP+ + H2O + 2-hydroxyformononetin in the cytosol. ISOFLAVONE-2-HYDROXYLASE-RXN, encoded by GLYMA.02G067900 or GLYMA.08G089500.
- H+ + NADPH + 2-hydroxyformononetin -> NADP+ + (3R)-vestitone in the cytosol. RXN-3562, encoded by GLYMA.01G172600 or GLYMA.01G211800 or GLYMA.11G070600 or GLYMA.20G027800 or GLYMA.11G070500 or GLYMA.01G172900 or GLYMA.01G101300 or GLYMA.11G116900 or GLYMA.12G042700 or GLYMA.11G095400.
- H+ + NADPH + (3R)-vestitone -> NADP+ + 4'-methoxyisoflavan-2',4,7-triol in the cytosol. RXN-3601, encoded by GLYMA.09G269400 or GLYMA.12G238200 or GLYMA.09G269600 or GLYMA.13G203900 or GLYMA.18G220600 or GLYMA.09G269500 or GLYMA.12G237900 or GLYMA.12G238100 or GLYMA.18G220500 or GLYMA.13G203800.
- 4'-methoxyisoflavan-2',4,7-triol -> H2O + (-)-medicarpin in the cytosol. medicarpin synthase, no gene assigned.
- UDP-alpha;-D-glucose + (-)-medicarpin -> H+ + UDP + (-)-medicarpin-3-O-glucoside in the cytosol. RXN-4201, no gene assigned.
- malonyl-CoA + (-)-medicarpin-3-O-glucoside -> coenzyme A + (-)-medicarpin-3-O-glucoside-6''-malonate in the cytosol. RXN-4204, no gene assigned.
- H2O + (-)-medicarpin-3-O-glucoside-6''-malonate -> H+ + malonate + (-)-medicarpin-3-O-glucoside in the cytosol. RXN-4206, no gene assigned.
- H2O + (-)-medicarpin-3-O-glucoside -> beta;-D-glucose + (-)-medicarpin in the cytosol. RXN-4207, no gene assigned.
- H+ + NADPH + oxygen + formononetin -> NADP+ + H2O + calycosin in the cytosol. Isoflavone 3'-hydroxylase, encoded by GLYMA.16G149200 or GLYMA.15G156300 or GLYMA.16G149400.
- H+ + NADPH + oxygen + calycosin -> NADP+ + 2 H2O + pseudobaptigenin in the cytosol. RXN-3763, no gene assigned.
- H+ + NADPH + oxygen + pseudobaptigenin -> NADP+ + H2O + 2'-hydroxypseudobaptigenin in the cytosol. RXN-3765, encoded by GLYMA.08G089400 or GLYMA.11G051800 or GLYMA.01G190400 or GLYMA.09G049200 or GLYMA.09G049100 or GLYMA.15G156100 or GLYMA.16G149300 or GLYMA.09G049600 or GLYMA.11G093100 or GLYMA.09G048700 or GLYMA.09G048800 or GLYMA.09G049300 or GLYMA.09G048900 or GLYMA.02G067900 or GLYMA.08G089500.
- H+ + NADPH + 2'-hydroxypseudobaptigenin -> NADP+ + (-)-sophorol in the cytosol. RXN-3766, no gene assigned.
- H+ + NADPH + (-)-sophorol -> NADP+ + (3R)-3-(6-hydroxy-2H-1,3-benzodioxol-5-yl)-3,4-dihydro-2H-1-benzopyran-4,7-diol in the cytosol. RXN-3768, no gene assigned.
- (3R)-3-(6-hydroxy-2H-1,3-benzodioxol-5-yl)-3,4-dihydro-2H-1-benzopyran-4,7-diol -> H2O + (-)-maackiain in the cytosol. RXN-13700, no gene assigned.
- (-)-maackiain -> (+)-maackiain in the cytosol. RXN-2054, no gene assigned.
- H+ + NADPH + oxygen + (+)-maackiain -> NADP+ + H2O + (+)-6a-hydroxymaackiain in the cytosol. RXN-4561, no gene assigned.
- S-adenosyl-L-methionine + (+)-6a-hydroxymaackiain -> H+ + S-adenosyl-L-homocysteine + (+)-pisatin in the cytosol. (+)-6a-hydroxymaackiain 3-O-methyltransferase, encoded by GLYMA.13G173800.
- UDP-alpha;-D-glucose + (-)-maackiain -> H+ + UDP + (-)-maackiain-3-O-glucoside in the cytosol. RXN-4319, no gene assigned.
- malonyl-CoA + (-)-maackiain-3-O-glucoside -> coenzyme A + (-)-maackiain-3-O-glucoside-6''-malonate in the cytosol. RXN-4320, no gene assigned.
- H2O + (-)-maackiain-3-O-glucoside-6''-malonate -> H+ + malonate + (-)-maackiain-3-O-glucoside in the cytosol. RXN-4321, no gene assigned.
- H2O + (-)-maackiain-3-O-glucoside -> beta;-D-glucose + (-)-maackiain in the cytosol. (-)-maackiain-3-O-glucoside beta;-glucosidase, no gene assigned.
- UDP-alpha;-D-glucose + formononetin -> H+ + UDP + ononin in the cytosol. RXN-4761, no gene assigned.
- malonyl-CoA + ononin -> coenzyme A + formononetin-7-O-glucoside-6''-malonate in the cytosol. RXN-4762, no gene assigned.
- H2O + formononetin-7-O-glucoside-6''-malonate -> H+ + malonate + ononin in the cytosol. RXN-4763, no gene assigned.
- H2O + ononin -> beta;-D-glucose + formononetin in the cytosol. RXN-4764, no gene assigned.
- S-adenosyl-L-methionine + 2,4',7-trihydroxyisoflavanone -> H+ + S-adenosyl-L-homocysteine + (2R,3S)-2,7-dihydroxy-4'-methoxyisoflavanone in the cytosol. 2,7,4'-trihydroxyisoflavanone 4'-O-methyltransferase, encoded by GLYMA.13G173800 or GLYMA.13G173300 or GLYMA.13G173600 or GLYMA.15G220700.
- (2R,3S)-2,7-dihydroxy-4'-methoxyisoflavanone -> H2O + formononetin in the cytosol. RXN-3625, encoded by GLYMA.01G239500 or GLYMA.07G138600 or GLYMA.10G250300 or GLYMA.20G143400 or GLYMA.02G134100 or GLYMA.10G250200 or GLYMA.01G239400 or GLYMA.01G239300.
- S-adenosyl-L-methionine + cycloartenol -> H+ + S-adenosyl-L-homocysteine + 24-methylenecycloartanol in the cytosol. RXN-4021, no gene assigned.
- H+ + NADH + oxygen + 24-methylenecycloartanol -> NAD + H2O + 4alpha;-hydroxymethyl,4beta;,14alpha;-dimethyl-9beta;,19-cyclo-5alpha;-ergost-24(241)-en-3beta;-ol in the cytosol. RXN-11926, no gene assigned.
- H+ + NADH + oxygen + 4alpha;-hydroxymethyl,4beta;,14alpha;-dimethyl-9beta;,19-cyclo-5alpha;-ergost-24(241)-en-3beta;-ol -> NAD + 2 H2O + 4alpha;-formyl,4beta;,14alpha;-dimethyl-9beta;,19-cyclo-5alpha;-ergost-24(241)-en-3beta;-ol in the cytosol. RXN-11925, no gene assigned.
- NADH + oxygen + 4alpha;-formyl,4beta;,14alpha;-dimethyl-9beta;,19-cyclo-5alpha;-ergost-24(241)-en-3beta;-ol -> NAD + H2O + 4alpha;-carboxy-4beta;,14alpha;-dimethyl-9beta;,19-cyclo-5alpha;-ergost-24(241)-en-3beta;-ol in the cytosol. RXN-11927, no gene assigned.
- NAD + 4alpha;-carboxy-4beta;,14alpha;-dimethyl-9beta;,19-cyclo-5alpha;-ergost-24(241)-en-3beta;-ol -> NADH + CO2 + cycloeucalenone in the cytosol. RXN-11928, encoded by GLYMA.07G107800 or GLYMA.06G058200 or GLYMA.03G002500 or GLYMA.07G143400 or GLYMA.12G159100 or GLYMA.14G223900 or GLYMA.17G262100.
- H+ + NADPH + cycloeucalenone -> NADP+ + cycloeucalenol in the cytosol. RXN-11929, no gene assigned.
- cycloeucalenol -> obtusifoliol in the cytosol. CYCLOEUCALENOL-CYCLOISOMERASE-RXN, encoded by GLYMA.06G171500 or GLYMA.04G194500.
- 2 H+ + 3 NADPH + 3 oxygen + obtusifoliol -> 3 NADP+ + 4 H2O + 4alpha;-methyl-5alpha;-ergosta-8,14,24(28)-trien-3beta;-ol + Formate in the cytosol. 1.14.13.70-RXN, encoded by GLYMA.03G115300 or GLYMA.07G110900 or GLYMA.07G229800 or GLYMA.12G184700 or GLYMA.11G183400 or GLYMA.01G049100 or GLYMA.12G089100 or GLYMA.16G152200 or GLYMA.02G070900 or GLYMA.13G316600 or GLYMA.02G108500 or GLYMA.09G017300 or GLYMA.20G035300 or GLYMA.19G040300.
- H+ + NADPH + 4alpha;-methyl-5alpha;-ergosta-8,14,24(28)-trien-3beta;-ol -> NADP+ + 4alpha;-methyl-5alpha;-ergosta-8,24-dien-3beta;-ol in the cytosol. 4alpha;-methyl-5alpha;-ergosta-8,14,24(28)-trien-3beta;-ol delta;14 reductase, encoded by GLYMA.13G150900 or GLYMA.10G065700.
- 4alpha;-methyl-5alpha;-ergosta-8,24-dien-3beta;-ol -> 24-methylenelophenol in the cytosol. RXN-4161, encoded by GLYMA.09G186700 or GLYMA.13G078900 or GLYMA.09G186900 or GLYMA.09G186800.
- H+ + NADH + oxygen + 24-methylenelophenol -> NAD + H2O + 4alpha;-hydroxymethyl-ergosta-7,24(241)-dien-3beta;-ol in the cytosol. RXN-11930, no gene assigned.
- H+ + NADH + oxygen + 4alpha;-hydroxymethyl-ergosta-7,24(241)-dien-3beta;-ol -> NAD + 2 H2O + 4alpha;-formyl-ergosta-7,24(241)-dien-3beta;-ol in the cytosol. RXN-11931, no gene assigned.
- NADH + oxygen + 4alpha;-formyl-ergosta-7,24(241)-dien-3beta;-ol -> NAD + H2O + 4alpha;-carboxy-ergosta-7,24(241)-dien-3beta;-ol in the cytosol. RXN-11932, no gene assigned.
- NAD + 4alpha;-carboxy-ergosta-7,24(241)-dien-3beta;-ol -> NADH + CO2 + episterone in the cytosol. RXN-11933, no gene assigned.
- H+ + NADPH + episterone -> NADP+ + episterol in the cytosol. RXN-11934, no gene assigned.
- H+ + NADPH + oxygen + episterol -> NADP+ + 2 H2O + 5-dehydro episterol in the cytosol. RXN3O-218, no gene assigned.
- H+ + NADPH + 5-dehydro episterol -> NADP+ + 24-methylenecholesterol in the cytosol. RXN-707, encoded by GLYMA.08G224200.
- 24-methylenecholesterol -> 24-methyldesmosterol in the cytosol. RXN-4222, encoded by GLYMA.12G028300 or GLYMA.11G103500.
- H+ + NADPH + 24-methyldesmosterol -> NADP+ + campesterol in the cytosol. RXN-708, encoded by GLYMA.12G028300 or GLYMA.11G103500.
- H+ + NADPH + oxygen + campesterol -> NADP+ + H2O + (22alpha;)-hydroxy-campesterol in the cytosol. RXN-4225, encoded by GLYMA.02G057500 or GLYMA.16G068100 or GLYMA.11G067700 or GLYMA.01G175500 or GLYMA.01G120600.
- H+ + NADPH + oxygen + (22alpha;)-hydroxy-campesterol -> NADP+ + H2O + (22R,23R)-22,23-dihydroxycampesterol in the cytosol. RXN-11529, encoded by GLYMA.02G104100 or GLYMA.02G104000 or GLYMA.02G051600 or GLYMA.11G073300 or GLYMA.08G193900 or GLYMA.04G030100 or GLYMA.01G170000 or GLYMA.07G010700.
- NADP+ + campesterol -> H+ + NADPH + crinosterol in the cytosol. RXN-4242, no gene assigned.
- campesterol -> campest-4-en-3beta;-ol in the cytosol. RXN-709, no gene assigned.
- NAD + campest-4-en-3beta;-ol -> H+ + NADH + campest-4-en-3-one in the cytosol. RXN-710, no gene assigned.
- H+ + NADPH + oxygen + campest-4-en-3-one -> NADP+ + H2O + (22alpha;)-hydroxy-campest-4-en-3-one in the cytosol. RXN-4231, encoded by GLYMA.02G057500 or GLYMA.16G068100 or GLYMA.11G067700 or GLYMA.01G175500 or GLYMA.01G120600.
- H+ + NADPH + oxygen + (22alpha;)-hydroxy-campest-4-en-3-one -> NADP+ + H2O + (22R,23R)-22,23-dihydroxy-campest-4-en-3-one in the cytosol. RXN-11530, encoded by GLYMA.02G104100 or GLYMA.02G104000 or GLYMA.02G051600 or GLYMA.11G073300 or GLYMA.08G193900 or GLYMA.04G030100 or GLYMA.01G170000 or GLYMA.07G010700.
- H+ + NADPH + (22alpha;)-hydroxy-campest-4-en-3-one -> NADP+ + (22S,24R)-22-hydroxy-5alpha;-ergostan-3-one in the cytosol. RXN-4229, encoded by GLYMA.07G144400 or GLYMA.11G010000.
- H+ + NADPH + oxygen + (22S,24R)-22-hydroxy-5alpha;-ergostan-3-one -> NADP+ + H2O + 3-dehydro-6-deoxoteasterone in the cytosol. RXN-11101, encoded by GLYMA.02G104100 or GLYMA.02G104000 or GLYMA.02G051600 or GLYMA.11G073300 or GLYMA.08G193900 or GLYMA.04G030100 or GLYMA.01G170000 or GLYMA.07G010700.
- H+ + NADPH + campest-4-en-3-one -> NADP+ + (5alpha;)-campestan-3-one in the cytosol. RXN-711, encoded by GLYMA.07G144400 or GLYMA.11G010000.
- H+ + NADPH + oxygen + (5alpha;)-campestan-3-one -> NADP+ + H2O + (22S,24R)-22-hydroxy-5alpha;-ergostan-3-one in the cytosol. RXN-4230, encoded by GLYMA.02G057500 or GLYMA.16G068100 or GLYMA.11G067700 or GLYMA.01G175500 or GLYMA.01G120600.
- 2 H+ + 2 S-sulfanylglutathione <-> hydrogen sulfide + bisorganyltrisulfane in the cytosol. RXN-10851, no gene assigned.
- H2O + GSH -> L-glutamate + L-cysteinyl-glycine in the cytosol. RXN_12618_c, encoded by GLYMA.11G236100 or GLYMA.07G126200 or GLYMA.11G235800 or GLYMA.01G005200 or GLYMA.18G021100.
- H2O + L-cysteinyl-glycine -> L-cysteine + Glycine in the cytosol. RXN-6622, no gene assigned.
- 2 H+ + AMP + Sulfite + an oxidized thioredoxin -> adenosine 5'-phosphosulfate + a reduced thioredoxin in the cytosol. RXN-12019, encoded by GLYMA.15G108700 or GLYMA.07G261500 or GLYMA.09G004400.
- H2O + adenosine 5'-phosphosulfate -> 2 H+ + AMP + sulfate in the cytosol. ADENYLYLSULFATASE-RXN, encoded by GLYMA.19G123100 or GLYMA.19G067800 or GLYMA.18G049000 or GLYMA.18G049100 or GLYMA.15G161000 or GLYMA.01G117800 or GLYMA.01G123000 or GLYMA.U000400 or GLYMA.03G052300 or GLYMA.08G345600 or GLYMA.U000500.
- 3 Pumped-PROTON_c <-> 3 H+ + sulfate in the cytosol. SO4_tx, no gene assigned.
- H+ + ATP + sulfate -> diphosphate + adenosine 5'-phosphosulfate in the cytosol. SULFATE-ADENYLYLTRANS-RXN, encoded by GLYMA.13G051000 or GLYMA.10G242600 or GLYMA.20G151500 or GLYMA.19G037600.
- ATP + adenosine 5'-phosphosulfate -> H+ + ADP + 3-phosphoadenylylsulfate in the cytosol. ADENYLYLSULFKIN-RXN, encoded by GLYMA.17G161100 or GLYMA.05G105300 or GLYMA.19G112200 or GLYMA.01G194000 or GLYMA.11G047900 or GLYMA.16G040900.
- H+ + ADP + sulfate -> phosphate + adenosine 5'-phosphosulfate in the cytosol. SULFATE-ADENYLYLTRANSFERASE-ADP-RXN, encoded by GLYMA.11G032300 or GLYMA.15G242100.
- H2O + dADP + an oxidized thioredoxin <-> ADP + a reduced thioredoxin in the cytosol. ADP reductase, no gene assigned.
- a reduced thioredoxin + CDP -> H2O + an oxidized thioredoxin + dCDP in the cytosol. CDPREDUCT-RXN, no gene assigned.
- ATP + dCDP <-> ADP + dCTP in the cytosol. DCDPKIN-RXN, encoded by GLYMA.07G115900 or GLYMA.03G109500.
- H+ + H2O + dCTP -> ammonium + dUTP in the cytosol. DCTP-DEAM-RXN, no gene assigned.
- H2O + dUTP -> H+ + diphosphate + dUMP in the cytosol. DUTP-PYROP-RXN, encoded by GLYMA.18G048400 or GLYMA.14G207800.
- 2 H2O + dUTP -> 2 H+ + 2 phosphate + dUMP in the cytosol. RXN-14199, no gene assigned.
- H2O + dUTP -> H+ + phosphate + dUDP in the cytosol. RXN-14219, no gene assigned.
- ATP + dUDP -> ADP + dUTP in the cytosol. DUDPKIN-RXN, encoded by GLYMA.07G115900 or GLYMA.03G109500.
- H2O + dUDP -> H+ + phosphate + dUMP in the cytosol. RXN-14220, no gene assigned.
- H2O + dCTP -> H+ + diphosphate + dCMP in the cytosol. DCTP-PYROPHOSPHATASE-RXN, encoded by GLYMA.U013500 or GLYMA.05G101400 or GLYMA.16G083500 or GLYMA.04G133300 or GLYMA.08G345000 or GLYMA.06G197800 or GLYMA.03G089400 or GLYMA.05G023900.
- H+ + H2O + dCMP -> ammonium + dUMP in the cytosol. DCMP-DEAMINASE-RXN, encoded by GLYMA.17G130300 or GLYMA.05G048400.
- ATP + dCMP <-> ADP + dCDP in the cytosol. RXN-7913, encoded by GLYMA.03G102700 or GLYMA.07G121000.
- H2O + dCDP -> H+ + phosphate + dCMP in the cytosol. RXN-14187, no gene assigned.
- 2 H2O + dCTP -> 2 H+ + 2 phosphate + dCMP in the cytosol. RXN-14198, no gene assigned.
- H2O + dCTP -> H+ + phosphate + dCDP in the cytosol. RXN-14216, no gene assigned.
- 2 H+ + 2 a reduced ferredoxin + an oxidized thioredoxin -> 2 an oxidized ferredoxin + a reduced thioredoxin in the cytosol. RXN-9944, encoded by GLYMA.19G000200 or GLYMA.05G000300 or GLYMA.19G013800 or GLYMA.13G069100.
- GDP + a reduced thioredoxin -> H2O + an oxidized thioredoxin + dGDP in the cytosol. GDPREDUCT-RXN, no gene assigned.
- ATP + dGDP <-> ADP + dGTP in the cytosol. DGDPKIN-RXN, encoded by GLYMA.07G115900 or GLYMA.03G109500.
- 2 H2O + dGTP -> 2 H+ + 2 phosphate + dGMP in the cytosol. RXN-14208, no gene assigned.
- ATP + dGMP -> ADP + dGDP in the cytosol. GMKALT-RXN, no gene assigned.
- H2O + dGDP -> H+ + phosphate + dGMP in the cytosol. RXN-14218, no gene assigned.
- H2O + dGTP -> H+ + phosphate + dGDP in the cytosol. RXN-14217, no gene assigned.
- H2O + dGTP -> H+ + diphosphate + dGMP in the cytosol. RXN0-385, no gene assigned.
- H+ + NADPH + an oxidized thioredoxin -> NADP+ + a reduced thioredoxin in the cytosol. THIOREDOXIN-REDUCT-NADPH-RXN, encoded by GLYMA.15G168700 or GLYMA.01G119900 or GLYMA.18G285200 or GLYMA.10G021200 or GLYMA.16G052800 or GLYMA.16G072400 or GLYMA.10G021000 or GLYMA.13G216300 or GLYMA.02G153100 or GLYMA.15G096700 or GLYMA.13G234500 or GLYMA.19G096600 or GLYMA.05G142700 or GLYMA.02G153000 or GLYMA.01G170900 or GLYMA.02G096300 or GLYMA.03G210400 or GLYMA.06G269000 or GLYMA.10G021100 or GLYMA.18G240400 or GLYMA.03G210100 or GLYMA.10G021300 or GLYMA.07G250600 or GLYMA.06G287000 or GLYMA.19G207600 or GLYMA.19G207700 or GLYMA.15G194800 or GLYMA.09G062300 or GLYMA.07G250500 or GLYMA.02G153200 or GLYMA.13G216200 or GLYMA.10G020900 or GLYMA.15G096600 or GLYMA.15G078600 or GLYMA.13G128900 or GLYMA.09G252200 or GLYMA.03G210500 or GLYMA.19G207400 or GLYMA.09G087000 or GLYMA.19G207300 or GLYMA.12G119200 or GLYMA.03G210200 or GLYMA.10G041900 or GLYMA.11G072200 or GLYMA.17G023900 or GLYMA.10G113100 or GLYMA.01G156600 or GLYMA.11G088200 or GLYMA.02G185300 or GLYMA.16G113100.
- hydrogen peroxide + a reduced thioredoxin -> 2 H2O + an oxidized thioredoxin in the cytosol. RXN0_267_c, no gene assigned.
- UDP + a reduced thioredoxin -> H2O + an oxidized thioredoxin + dUDP in the cytosol. UDPREDUCT-RXN, no gene assigned.
- H+ + UDP-alpha;-D-glucose + Sulfite -> H2O + UDP-alpha;-D-sulfoquinovopyranose in the cytosol. RXN-1223, encoded by GLYMA.19G133100 or GLYMA.03G131100.
- H+ + Sulfite <-> bisulfite in the cytosol. RXN-8315, no gene assigned.
- oxygen + 2-oxoglutarate + thebaine -> CO2 + succinate + formaldehyde + oripavine in the cytosol. RXN-8149, encoded by GLYMA.07G209000 or GLYMA.05G137600 or GLYMA.01G061200 or GLYMA.12G235200 or GLYMA.05G096200 or GLYMA.13G264000 or GLYMA.05G094600 or GLYMA.13G366900 or GLYMA.17G025000 or GLYMA.19G073100 or GLYMA.15G240600 or GLYMA.05G137800 or GLYMA.18G184800 or GLYMA.12G235100 or GLYMA.18G184900 or GLYMA.08G149800 or GLYMA.01G056100 or GLYMA.17G108400 or GLYMA.06G008400 or GLYMA.04G008600 or GLYMA.07G176600 or GLYMA.02G124700 or GLYMA.13G222100 or GLYMA.20G011000 or GLYMA.15G090100.
- oxygen + 2-oxoglutarate + oripavine -> CO2 + succinate + formaldehyde + morphinone in the cytosol. RXN-8151, encoded by GLYMA.02G210900 or GLYMA.12G235300 or GLYMA.07G176800 or GLYMA.09G046400 or GLYMA.05G137500 or GLYMA.14G178500 or GLYMA.02G124900 or GLYMA.01G068200 or GLYMA.07G135000 or GLYMA.02G125100 or GLYMA.08G092800 or GLYMA.13G263800 or GLYMA.13G263900 or GLYMA.20G010900 or GLYMA.15G154100 or GLYMA.02G125000.
- acetyl-CoA + 16-epivellosimine -> coenzyme A + vinorine in the cytosol. 2.3.1.160-RXN, encoded by GLYMA.07G000700 or GLYMA.01G168800 or GLYMA.11G074700 or GLYMA.10G061900 or GLYMA.15G049100 or GLYMA.08G101000 or GLYMA.05G144600.
- taxa-4(20),11-dien-5alpha;-ol + acetyl-CoA -> coenzyme A + taxa-4(20),11-dien-5-alpha;-yl acetate in the cytosol. 2.3.1.162-RXN, encoded by GLYMA.03G224000 or GLYMA.11G037200 or GLYMA.08G071800 or GLYMA.02G264600 or GLYMA.18G056200 or GLYMA.19G221100 or GLYMA.08G071400 or GLYMA.11G231600 or GLYMA.13G232400 or GLYMA.13G044100.
- acetyl-CoA + 10-deacetylbaccatin III -> coenzyme A + baccatin III in the cytosol. 2.3.1.167-RXN, encoded by GLYMA.05G116500.
- baccatin III + (3R)-3-amino-3-phenylpropanoyl-CoA -> coenzyme A + N-debenzoyl-(3'-RS)-2'-deoxytaxol in the cytosol. RXN-8857, encoded by GLYMA.11G162900.
- 2 acetyl-CoA <-> coenzyme A + acetoacetyl-CoA in the cytosol. ACETYL-COA-ACETYLTRANSFER-RXN, encoded by GLYMA.02G308500 or GLYMA.14G004600 or GLYMA.07G268500 or GLYMA.17G005300.
- H+ + NADPH + acetoacetyl-CoA -> NADP+ + (S)-3-hydroxybutanoyl-CoA in the cytosol. 3-HYDROXYBUTYRYL-COA-DEHYDROGENASE-RXN, encoded by GLYMA.06G254700 or GLYMA.06G238900.
- (S)-3-hydroxybutanoyl-CoA -> (R)-3-hydroxybutanoyl-CoA in the cytosol. 5.1.2.3-RXN, encoded by GLYMA.17G027700 or GLYMA.07G246300 or GLYMA.17G027600 or GLYMA.19G089400 or GLYMA.09G191700 or GLYMA.12G104900 or GLYMA.07G085200 or GLYMA.07G246400.
- NAD + (S)-3-hydroxybutanoyl-CoA <-> H+ + NADH + acetoacetyl-CoA in the cytosol. RXN-11662, encoded by GLYMA.06G254700 or GLYMA.06G238900.
- H2O + acetyl-CoA + acetoacetyl-CoA -> H+ + (S)-3-hydroxy-3-methylglutaryl-CoA + coenzyme A in the cytosol. HYDROXYMETHYLGLUTARYL-COA-SYNTHASE-RXN, encoded by GLYMA.10G108800 or GLYMA.01G215500 or GLYMA.11G027000 or GLYMA.09G148500 or GLYMA.05G050300 or GLYMA.17G132300 or GLYMA.16G200200.
- 2 H+ + 2 NADPH + (S)-3-hydroxy-3-methylglutaryl-CoA -> 2 NADP+ + (R)-mevalonate + coenzyme A in the cytosol. 1.1.1.34-RXN, encoded by GLYMA.20G058000 or GLYMA.16G113000 or GLYMA.04G167700 or GLYMA.02G273100 or GLYMA.14G045900 or GLYMA.11G088000 or GLYMA.01G156700 or GLYMA.09G196000.
- (R)-mevalonate + ATP -> H+ + ADP + CPD-499_c in the cytosol. MEVALONATE-KINASE-RXN, encoded by GLYMA.03G239000 or GLYMA.19G236200.
- (S)-3-hydroxy-3-methylglutaryl-CoA -> acetyl-CoA + acetoacetate in the cytosol. HYDROXYMETHYLGLUTARYL-COA-LYASE-RXN, encoded by GLYMA.20G043000 or GLYMA.02G277900 or GLYMA.14G036600 or GLYMA.19G128600 or GLYMA.07G235400.
- acetyl-CoA + ATP + hydrogen carbonate -> H+ + phosphate + malonyl-CoA + ADP in the cytosol. ACETYL-COA-CARBOXYLTRANSFER-RXN, encoded by GLYMA.04G104900 or GLYMA.06G263800 or GLYMA.10G109600 or GLYMA.07G137400 or GLYMA.06G105900 or GLYMA.05G221100 or GLYMA.18G196000 or GLYMA.08G027600 or GLYMA.18G195700 or GLYMA.13G057400 or GLYMA.15G248500 or GLYMA.18G195900 or GLYMA.19G028800 or GLYMA.18G265300 or GLYMA.18G243500 or GLYMA.11G233700 or GLYMA.15G010300 or GLYMA.18G023300 or GLYMA.13G363500 or GLYMA.09G248900.
- 3 H+ + 4-coumaryl-CoA + 3 malonyl-CoA -> 3 CO2 + 4 coenzyme A + 2',4,4',6'-tetrahydroxychalcone in the cytosol. NARINGENIN-CHALCONE-SYNTHASE-RXN, encoded by GLYMA.08G110900 or GLYMA.05G153200 or GLYMA.08G109300 or GLYMA.08G109500 or GLYMA.08G109200 or GLYMA.11G011500 or GLYMA.09G075200 or GLYMA.08G109400 or GLYMA.08G110300 or GLYMA.08G110500 or GLYMA.19G105100 or GLYMA.08G110700 or GLYMA.01G228700 or GLYMA.02G130400 or GLYMA.01G091400 or GLYMA.06G118500 or GLYMA.08G110400 or GLYMA.09G074900 or GLYMA.13G034300 or GLYMA.05G153100.
- 2',4,4',6'-tetrahydroxychalcone -> (2S)-naringenin in the cytosol. Naringenin chalcone isomerase, no gene assigned.
- NADPH + oxygen + (2S)-naringenin -> NADP+ + H2O + 2-hydroxynaringenin in the cytosol. naringenin 2-hydroxylase, no gene assigned.
- H+ + 2-hydroxynaringenin <-> naringenin dibenzoylmethane tautomer in the cytosol. RXN-11684, no gene assigned.
- UDP-alpha;-D-glucose + naringenin dibenzoylmethane tautomer -> 2 H+ + UDP + 8C-glucosyl-2-hydroxynaringenin in the cytosol. naringenin dibenzoylmethane tautomer C-glucosyltransferase, encoded by GLYMA.16G212000 or GLYMA.09G162400.
- H+ + 8C-glucosyl-2-hydroxynaringenin -> H2O + vitexin in the cytosol. 2-hydroxyflavone C-glucoside dehydratase, no gene assigned.
- UDP-alpha;-D-glucose + naringenin dibenzoylmethane tautomer -> H+ + UDP + 6C-glucosyl-2-hydroxynaringenin in the cytosol. 6C-naringenin dibenzoylmethane tautomer glucosyltransferase, encoded by GLYMA.16G212000 or GLYMA.09G162400.
- 6C-glucosyl-2-hydroxynaringenin -> H2O + isovitexin in the cytosol. 2-hydroxynaringenin-6C-glucoside dehydratase, no gene assigned.
- H+ + NADPH + (2S)-naringenin -> NADP+ + apiforol in the cytosol. naringenin 4-reductase, no gene assigned.
- (2S)-naringenin <-> (2R)-naringenin in the cytosol. RXN-14993, no gene assigned.
- H+ + NADPH + oxygen + (2S)-naringenin -> NADP+ + H2O + 2,4',5,7-tetrahydroxyisoflavanone in the cytosol. RXN-1541, encoded by GLYMA.13G173400 or GLYMA.13G173500 or GLYMA.07G202400 or GLYMA.07G202300 or G-3601.
- S-adenosyl-L-methionine + 2,4',5,7-tetrahydroxyisoflavanone -> 2 H+ + S-adenosyl-L-homocysteine + 2,5,7-trihydroxy-4'-methoxyisoflavanone in the cytosol. RXN-5501, no gene assigned.
- 2,5,7-trihydroxy-4'-methoxyisoflavanone -> H2O + biochanin-A in the cytosol. RXN-5502, encoded by GLYMA.01G239500 or GLYMA.07G138600 or GLYMA.10G250300 or GLYMA.20G143400 or GLYMA.02G134100 or GLYMA.10G250200 or GLYMA.01G239400 or GLYMA.01G239300.
- NADPH + oxygen + (2S)-naringenin -> NADP+ + 2 H2O + apigenin in the cytosol. RXN-7650, encoded by GLYMA.12G067000 or GLYMA.12G067100 or GLYMA.11G144100.
- NADPH + oxygen + (2S)-naringenin -> NADP+ + H2O + eriodictyol in the cytosol. naringenin 3'-hydroxylase, encoded by GLYMA.02G119600 or GLYMA.05G147100 or GLYMA.08G104100.
- 2 H+ + NADPH + oxygen + eriodictyol -> NADP+ + H2O + 2-hydroxyeriodictyol in the cytosol. eriodictyol 2-hydroxylase, no gene assigned.
- 2-hydroxyeriodictyol <-> H+ + eriodictyol dibenzoylmethane tautomer in the cytosol. 2-hydroxyeriodictyol tautomerase, no gene assigned.
- UDP-alpha;-D-glucose + eriodictyol dibenzoylmethane tautomer -> H+ + UDP + 8C-beta;-D-glucosyl-2-hydroxyeriodictyol in the cytosol. 2-hydroxyeriodictyol dibenzoylmethane tautomer 8C-glucosyltransferase, encoded by GLYMA.16G212000 or GLYMA.09G162400.
- 8C-beta;-D-glucosyl-2-hydroxyeriodictyol -> H2O + orientin in the cytosol. 2-hydroxyeriodictyol 8C-glucoside dehydratase, no gene assigned.
- UDP-alpha;-D-glucose + eriodictyol dibenzoylmethane tautomer -> H+ + UDP + 6C-beta;-D-glucosyl-2-hydroxyeriodictyol in the cytosol. 2-hydroxyeriodictyol dibenzoylmethane tautomer 6C-glucosyltransferase, encoded by GLYMA.16G212000 or GLYMA.09G162400.
- 6C-beta;-D-glucosyl-2-hydroxyeriodictyol -> H2O + isoorientin in the cytosol. 2-hydroxyeriodictyol 6C-glucoside dehydratase, no gene assigned.
- 2 H+ + NADPH + eriodictyol -> NADP+ + luteoforol in the cytosol. eridictyol 4-reductase, no gene assigned.
- H+ + NADPH + oxygen + eriodictyol -> NADP+ + 2 H2O + luteolin in the cytosol. RXN-7653, no gene assigned.
- oxygen + 2-oxoglutarate + eriodictyol -> CO2 + succinate + H2O + luteolin in the cytosol. RXN-7687, no gene assigned.
- S-adenosyl-L-methionine + eriodictyol -> H+ + S-adenosyl-L-homocysteine + homoeriodictyol in the cytosol. RXN-7753, encoded by GLYMA.01G004200 or GLYMA.05G223300 or GLYMA.08G030500 or GLYMA.05G223400 or GLYMA.08G030400.
- S-adenosyl-L-methionine + eriodictyol -> H+ + S-adenosyl-L-homocysteine + hesperetin in the cytosol. RXN-7754, encoded by GLYMA.01G004200 or GLYMA.05G223300 or GLYMA.08G030500 or GLYMA.05G223400 or GLYMA.08G030400.
- oxygen + 2-oxoglutarate + eriodictyol -> CO2 + succinate + (+)-taxifolin in the cytosol. RXN-7775, no gene assigned.
- H+ + NADPH + oxygen + eriodictyol -> NADP+ + H2O + (2S)-dihydrotricetin in the cytosol. eriodictyol 5'-hydroxylase, no gene assigned.
- oxygen + 2-oxoglutarate + (2S)-dihydrotricetin -> CO2 + succinate + dihydromyricetin in the cytosol. RXN-7922, no gene assigned.
- S-adenosyl-L-methionine + (2S)-naringenin -> 2 H+ + S-adenosyl-L-homocysteine + ponciretin in the cytosol. apigenin 4prime;-O-methyltransferase, no gene assigned.
- H2O + 2 malonyl-CoA + hexanoyl-CoA -> 2 CO2 + 3 coenzyme A + OH- + triketide pyrone in the cytosol. RXN-10688, encoded by GLYMA.12G023800 or GLYMA.11G097900 or GLYMA.01G073600.
- 3 H+ + 3 malonyl-CoA + 4-dihydrocoumaroyl-CoA -> 3 CO2 + 4 coenzyme A + phloretin in the cytosol. RXN-11468, no gene assigned.
- H+ + malonyl-CoA + stearoyl-CoA -> CO2 + coenzyme A + 3-oxo-arachidoyl-CoA in the cytosol. 3-oxo-arachidoyl-CoA synthase, no gene assigned.
- H+ + NADPH + 3-oxo-arachidoyl-CoA -> NADP+ + (3R)-3-hydroxy-arachidoyl-CoA in the cytosol. 3-oxo-arachidoyl-CoA reductase, no gene assigned.
- (3R)-3-hydroxy-arachidoyl-CoA -> H2O + trans-arachido-2-enoyl-CoA in the cytosol. 3-hydroxy-arachidoyl-CoA dehydratase, encoded by GLYMA.01G023400.
- H+ + NADPH + trans-arachido-2-enoyl-CoA -> NADP+ + arachidoyl-CoA in the cytosol. trans-arachidon-2-enoyl-CoA reductase, no gene assigned.
- H+ + malonyl-CoA + cyanidin 3-O-[2"-O-(xylosyl)-6"-O-(p-coumaroyl) glucoside] 5-O-glucoside -> coenzyme A + cyanidin 3-O-[2"-O-(xylosyl)-6"-O-(p-coumaroyl) glucoside] 5-O-malonylglucoside in the cytosol. cyanidin 3-O-[2"-O-(xylosyl)-6"-O-(p-coumaroyl) glucoside] 5-O-glucoside malonyltransferase, no gene assigned.
- malonyl-CoA + cyanidin-3-O-beta;-D-glucoside -> coenzyme A + cyanidin 3-O-(6"-O-malonyl)-beta;-glucoside in the cytosol. cyanidin 3-O-beta;-glucoside-6"-O-malonyltransferase, encoded by GLYMA.12G200000.
- 4 H+ + NADPH + 4-coumaryl-CoA + 3 malonyl-CoA -> NADP+ + 3 CO2 + 4 coenzyme A + H2O + isoliquiritigenin in the cytosol. RXN-3142, encoded by GLYMA.14G005700 or GLYMA.15G189300 or GLYMA.02G182500 or GLYMA.20G031100 or GLYMA.18G285800 or GLYMA.02G307300 or G-3771 or G-3782.
- 2 hydrogen peroxide + isoliquiritigenin -> 2 H2O + phenoxy radical VI in the cytosol. RXN-11083, no gene assigned.
- H2O + phenoxy radical VI -> hydrogen peroxide + phenoxy radical VIII in the cytosol. RXN-11085, encoded by GLYMA.06G145300 or GLYMA.09G022800 or GLYMA.09G022500 or GLYMA.15G128800 or GLYMA.15G129000 or GLYMA.12G129500 or GLYMA.09G022400 or GLYMA.09G023000 or GLYMA.15G128900 or GLYMA.04G220600 or GLYMA.09G022900 or GLYMA.15G128700 or GLYMA.15G129100 or GLYMA.09G022700.
- phenoxy radical VIII -> H2O + hispidol in the cytosol. RXN-11087, no gene assigned.
- isoliquiritigenin <-> (2S)-liquiritigenin in the cytosol. RXN-3221, no gene assigned.
- NADPH + oxygen + (2S)-liquiritigenin -> NADP+ + H2O + licodione in the cytosol. 1.14.13.87-RXN, no gene assigned.
- NADH + oxygen + (2S)-liquiritigenin -> NAD + H2O + licodione in the cytosol. 1.14.13.87-RXN, no gene assigned.
- H+ + NADPH + oxygen + (2S)-liquiritigenin -> NADP+ + H2O + 2,4',7-trihydroxyisoflavanone in the cytosol. RXN-3283, encoded by GLYMA.13G173400 or GLYMA.13G173500 or GLYMA.07G202400 or GLYMA.07G202300 or G-3601.
- 2,4',7-trihydroxyisoflavanone -> H2O + daidzein in the cytosol. RXN-3284, encoded by GLYMA.01G239600 or GLYMA.10G250200 or GLYMA.07G138600 or GLYMA.11G004200 or GLYMA.10G250300 or GLYMA.20G143400 or GLYMA.01G239500 or GLYMA.01G239400 or GLYMA.02G134100 or GLYMA.01G239300 or G-5704.
- UDP-alpha;-D-glucose + daidzein -> H+ + UDP + daidzin in the cytosol. RXN-3584, no gene assigned.
- malonyl-CoA + daidzin -> coenzyme A + malonyldaidzin in the cytosol. RXN-3585, no gene assigned.
- H2O + malonyldaidzin -> H+ + malonate + daidzin in the cytosol. RXN-3588, no gene assigned.
- H2O + daidzin -> beta;-D-glucose + daidzein in the cytosol. RXN-3591, no gene assigned.
- H+ + NADPH + oxygen + daidzein -> NADP+ + H2O + 2'-hydroxydaidzein in the cytosol. RXN-4501, no gene assigned.
- H+ + NADPH + 2'-hydroxydaidzein -> NADP+ + 2'-hydroxydihydrodaidzein in the cytosol. RXN-4502, no gene assigned.
- H+ + NADPH + 2'-hydroxydihydrodaidzein -> NADP+ + (3R)-3-(2,4-dihydroxyphenyl)-3,4-dihydro-2H-1-benzopyran-4,7-diol in the cytosol. RXN-4504, no gene assigned.
- (3R)-3-(2,4-dihydroxyphenyl)-3,4-dihydro-2H-1-benzopyran-4,7-diol -> H2O + (6aR,11aR)-3,9-dihydroxypterocarpan in the cytosol. RXN-13699, no gene assigned.
- H+ + NADPH + oxygen + (6aR,11aR)-3,9-dihydroxypterocarpan -> NADP+ + H2O + (-)-glycinol in the cytosol. RXN-4505, encoded by GLYMA.03G142000 or GLYMA.17G162300 or GLYMA.01G109000 or GLYMA.02G176200 or GLYMA.10G092600 or GLYMA.12G173900 or GLYMA.03G142100 or GLYMA.19G144700 or GLYMA.12G239100 or GLYMA.10G092500 or GLYMA.19G146800 or GLYMA.03G143700 or GLYMA.19G144600 or G-5681.
- CPD-4211_c + (-)-glycinol -> diphosphate + (6alpha;S,11alpha;S)-4-dimethylallyl-3,6alpha;,9-trihydroxypterocarpan in the cytosol. RXN-4509, encoded by GLYMA.08G274800 or GLYMA.01G134600 or GLYMA.11G210500 or GLYMA.20G245100 or GLYMA.10G070200 or GLYMA.11G210400 or GLYMA.11G210300 or GLYMA.03G033100 or GLYMA.10G295300 or GLYMA.10G070100 or GLYMA.10G070300 or GLYMA.20G245200 or GLYMA.01G134700.
- H+ + NADPH + oxygen + (6alpha;S,11alpha;S)-4-dimethylallyl-3,6alpha;,9-trihydroxypterocarpan -> NADP+ + 2 H2O + glyceollin I in the cytosol. RXN-4511, no gene assigned.
- CPD-4211_c + (-)-glycinol -> diphosphate + (6alpha;S,11alpha;S)-2-dimethylallyl-3,6alpha;,9-trihydroxypterocarpan in the cytosol. RXN-4510, encoded by GLYMA.08G274800 or GLYMA.01G134600 or GLYMA.11G210500 or GLYMA.20G245100 or GLYMA.10G070200 or GLYMA.11G210400 or GLYMA.11G210300 or GLYMA.03G033100 or GLYMA.10G295300 or GLYMA.10G070100 or GLYMA.10G070300 or GLYMA.20G245200 or GLYMA.01G134700.
- H+ + NADPH + oxygen + (6alpha;S,11alpha;S)-2-dimethylallyl-3,6alpha;,9-trihydroxypterocarpan -> NADP+ + 2 H2O + glyceollin II in the cytosol. RXN-4512, no gene assigned.
- H+ + NADPH + oxygen + (6alpha;S,11alpha;S)-2-dimethylallyl-3,6alpha;,9-trihydroxypterocarpan -> NADP+ + 2 H2O + glyceollin III in the cytosol. RXN-4513, no gene assigned.
- H+ + NADPH + oxygen + (2S)-liquiritigenin -> NADP+ + H2O + 6,7,4'-trihydroxyflavanone in the cytosol. RXN-7654, encoded by GLYMA.08G327300 or GLYMA.18G080200 or GLYMA.20G007200 or GLYMA.20G008200 or GLYMA.18G080600 or GLYMA.14G117200 or GLYMA.08G327100 or GLYMA.08G326900 or GLYMA.20G007100 or GLYMA.07G160700 or GLYMA.18G080300 or GLYMA.08G327200 or GLYMA.20G007300 or GLYMA.17G209100 or GLYMA.20G007000 or GLYMA.20G006900 or GLYMA.07G159800 or GLYMA.20G067000 or GLYMA.18G080400 or GLYMA.09G279100 or G-9167.
- H+ + NADPH + oxygen + 6,7,4'-trihydroxyflavanone -> NADP+ + H2O + 2,6,7,4'-tetrahydroxyisoflavanone in the cytosol. RXN-7655, no gene assigned.
- 2,6,7,4'-tetrahydroxyisoflavanone -> H2O + 6,7,4'-trihydroxyisoflavone in the cytosol. RXN-7656, no gene assigned.
- 3 H+ + 3 malonyl-CoA + benzoyl-CoA -> 3 CO2 + 4 coenzyme A + 2,4,6-trihydroxybenzophenone in the cytosol. 2,4,6-trihydroxybenzophenone synthase, encoded by GLYMA.06G118600.
- H+ + NADPH + oxygen + 2,4,6-trihydroxybenzophenone -> NADP+ + H2O + 2,3',4,6-tetrahydroxybenzophenone in the cytosol. RXN-7482, no gene assigned.
- H+ + 4-coumaryl-CoA + 2 malonyl-CoA -> 2 CO2 + 3 coenzyme A + bis-noryangonin in the cytosol. RXN-7575, encoded by GLYMA.12G023800 or GLYMA.11G097900 or GLYMA.01G073600.
- 2 H+ + H2O + 4-coumaryl-CoA + 3 malonyl-CoA -> 3 CO2 + 4 coenzyme A + p-coumaroyltriacetate in the cytosol. RXN-7577, no gene assigned.
- p-coumaroyltriacetate -> H2O + p-coumaroyltriacetic acid lactone in the cytosol. RXN-7578, no gene assigned.
- malonyl-CoA + shisonin -> coenzyme A + malonylshisonin in the cytosol. RXN-8171, no gene assigned.
- 3 H+ + 4-coumaryl-CoA + 3 malonyl-CoA -> 4 CO2 + 4 coenzyme A + trans-resveratrol in the cytosol. RXN-87, no gene assigned.
- 5 H+ + 7 malonyl-CoA + a hexanoyl-[acyl-carrier-protein] -> 7 CO2 + 7 coenzyme A + 2 H2O + a holo-[acyl-carrier protein] + norsolorinate anthrone in the cytosol. noranthrone synthase, encoded by GLYMA.14G083400 or GLYMA.17G241700.
- H+ + malonyl-CoA + a palmitoyl-[acp] -> CO2 + coenzyme A + a 3-oxo-stearoyl-[acp] in the cytosol. 3-oxo-stearoyl-[acyl-carrier protein] synthase, no gene assigned.
- acetyl-CoA + kanamycin B -> H+ + coenzyme A + N6'-acetylkanamycin-B in the cytosol. AMINOGLYCOSIDE-N6-ACETYLTRANSFERASE-RXN, encoded by GLYMA.18G060200 or GLYMA.01G193000 or GLYMA.17G161700.
- acetyl-CoA + (3Z)-hex-3-en-ol -> coenzyme A + (3Z)-hex-3-en-1-yl acetate in the cytosol. RXN-11852, no gene assigned.
- acetyl-CoA + propanoyl-CoA -> coenzyme A + beta;-ketovaleryl-CoA in the cytosol. RXN-12561, no gene assigned.
- acetyl-CoA + butanoyl-CoA -> coenzyme A + 3-oxohexanoyl-CoA in the cytosol. 3-oxohexanoyl-CoA thiolase, no gene assigned.
- acetyl-CoA + octanoyl-CoA -> coenzyme A + 3-oxodecanoyl-CoA in the cytosol. acetyl-CoA C-octanoyltransferase, no gene assigned.
- acetyl-CoA + decanoyl-CoA -> coenzyme A + 3-oxododecanoyl-CoA in the cytosol. decanoyl-CoA C-acyltransferase, no gene assigned.
- acetyl-CoA + hexanoyl-CoA -> coenzyme A + 3-oxooctanoyl-CoA in the cytosol. hexanoyl-CoA C-acyltransferase, no gene assigned.
- acetyl-CoA + succinyl-CoA -> coenzyme A + 3-oxoadipyl-CoA in the cytosol. RXN-3641, encoded by GLYMA.13G365000.
- acetyl-CoA + benzyl alcohol -> coenzyme A + benzyl acetate in the cytosol. RXN-6762, no gene assigned.
- acetyl-CoA + geraniol -> coenzyme A + geranyl acetate in the cytosol. geraniol acetyl-CoA acetyltransferase, encoded by GLYMA.03G028700 or GLYMA.02G073800 or GLYMA.20G180700 or GLYMA.13G108000 or GLYMA.10G209900 or GLYMA.09G076400.
- spermine + acetyl-CoA -> H+ + coenzyme A + N1-acetylspermine in the cytosol. RXN-9939, no gene assigned.
- oxygen + H2O + N1-acetylspermine -> hydrogen peroxide + 3-aminopropanal + N1-acetylspermidine in the cytosol. Polyamine oxidase, encoded by GLYMA.02G018800 or GLYMA.10G090700 or GLYMA.09G227500 or GLYMA.15G276500.
- oxygen + H2O + N1-acetylspermidine -> hydrogen peroxide + putrescine + 3-acetamidopropanal in the cytosol. non-specific polyamine oxidase, encoded by GLYMA.14G209400 or GLYMA.14G216900 or GLYMA.08G303800 or GLYMA.14G032300 or GLYMA.13G153100 or GLYMA.02G240000 or GLYMA.02G282000 or GLYMA.18G116300 or GLYMA.09G185800 or GLYMA.06G250100 or GLYMA.07G090100 or GLYMA.17G255500 or GLYMA.18G045100 or GLYMA.02G159100 or GLYMA.15G276500 or GLYMA.10G090700 or GLYMA.09G227500 or GLYMA.02G018800 or GLYMA.09G063000 or GLYMA.15G169600 or GLYMA.17G055000 or GLYMA.13G104100.